One subsystem of KBase model GCF_000454045.1, a genome-scale metabolic model of Rhodococcus erythropolis CCM2595: 3 reactions and 2 genes.
The model file names no subsystems; reactions are grouped by the subsystem or pathway that their identifiers have in BiGG, VMH, KEGG or MetaCyc, so a group may be only a fragment of its pathway.

- NADH + O2 + 2 H+ + 3-Methylsalicylate → H2O + NAD + CO2 + 3-Methylcatechol in the cytosol. salicylate,NADH:oxygen oxidoreductase (1-hydroxylating,decarboxylating) (EC 1.14.13.1), encoded by O5Y_RS00715 and O5Y_RS03615.
- NADH + O2 + 2 H+ + m-Cresotic acid → H2O + NAD + CO2 + 4-Methylcatechol in the cytosol. salicylate,NADH:oxygen oxidoreductase (1-hydroxylating,decarboxylating) (EC 1.14.13.1), encoded by O5Y_RS00715 and O5Y_RS03615.
- NADH + O2 + 2 H+ + 4-Hydroxymethylsalicylate → H2O + NAD + CO2 + 4-Hydroxymethylcatechol in the cytosol. salicylate,NADH:oxygen oxidoreductase (1-hydroxylating,decarboxylating) (EC 1.14.13.1), encoded by O5Y_RS00715 and O5Y_RS03615.

Genes: O5Y_RS00715, O5Y_RS03615

Subsystem: Naphthalene degradation